One subsystem of Sco4_ver4 (Streptomyces_coelicolor-GEM), a genome-scale metabolic model of Streptomyces coelicolor A3(2): 4 reactions and 6 genes.

reaction | equation | compartment | EC | gene rule | PMID
RXN-15999 | 3,6-anhydro-alpha-L-galactopyranose ⇌ 3,6-anhydro-L-galactofuranose | cytoplasm | - | none (spontaneous) | -
3,6-anhydro-L-galactose dehydrogenase | H2O + 3,6-anhydro-L-galactofuranose + NAD(P)+ → 2 H+ + 3,6-anhydro-L-galactonate + NADH-P-OR-NOP | cytoplasm | 1.2.1.92 | SCO3486 | 25156229
3,6-anhydro-L-galactonate cycloisomerase | 3,6-anhydro-L-galactonate → 2-dehydro-3-deoxy-L-galactonate | cytoplasm | 5.5.1.25 | SCO0347 or SCO0358 or SCO3480 or SCO7629 | -
2-dehydro-3-deoxy-L-galactonate 5-dehydrogenase | Nicotinamide adenine dinucleotide + 2-dehydro-3-deoxy-L-galactonate → H+ + Nicotinamide adenine dinucleotide - reduced + 3-deoxy-D-glycero-2,5-hexodiulosonate | cytoplasm | 1.1.1.389 | SCO3477 | -

Subsystem: 3,6-anhydro-alpha-L-galactopyranose degradation